A KEGG organism pathway
Organism: Armigeres subalbatus (Eukaryotes > Animals > Insects > Diptera) (part 7 of 9)
Derived from the reference map by orthology, which does not show that the pathway is active here.

[Further reactions]
1-Phosphatidyl-D-myo-inositol <=> 1-Phosphatidyl-1D-myo-inositol 3-phosphate. 1-Phosphatidyl-1D-myo-inositol 3-phosphate + H2O <=> 1-Phosphatidyl-D-myo-inositol + Orthophosphate (R03363, EC 3.1.3.67). Catalysed by phosphatidylinositol-3,4,5-trisphosphate 3-phosphatase and dual-specificity protein phosphatase PTEN: 134212438.
1-Phosphatidyl-D-myo-inositol <=> 1-Phosphatidyl-1D-myo-inositol 4-phosphate. 1-Phosphatidyl-1D-myo-inositol 4-phosphate + H2O <=> 1-Phosphatidyl-D-myo-inositol + Orthophosphate (R11680, EC 3.1.3.-). Catalysed by phosphatidylinositol 4-phosphatase: Sac1 (134217515); phosphatidylinositol 4-phosphatase: sp3 (134205389).
1-Phosphatidyl-1D-myo-inositol 4-phosphate <=> 1-Phosphatidyl-D-myo-inositol 4,5-bisphosphate. 1-Phosphatidyl-D-myo-inositol 4,5-bisphosphate + H2O <=> 1-Phosphatidyl-1D-myo-inositol 4-phosphate + Orthophosphate (R04404, EC 3.1.3.36). Catalysed by inositol polyphosphate 5-phosphatase INPP5B/F: Ocrl (134224601); inositol polyphosphate 5-phosphatase INPP5E: INPP5E (134211523); synaptojanin: Synj (134220959).
1-Phosphatidyl-1D-myo-inositol 4-phosphate <=> 1-Phosphatidyl-1D-myo-inositol 3,4-bisphosphate. ATP + 1-Phosphatidyl-1D-myo-inositol 4-phosphate <=> ADP + 1-Phosphatidyl-1D-myo-inositol 3,4-bisphosphate (R05795, EC 2.7.1.154). Catalysed by phosphatidylinositol-4-phosphate 3-kinase: Pi3K68D.
1-Phosphatidyl-1D-myo-inositol 3,4-bisphosphate <=> 1-Phosphatidyl-1D-myo-inositol 3-phosphate. 1-Phosphatidyl-1D-myo-inositol 3,4-bisphosphate + H2O <=> 1-Phosphatidyl-1D-myo-inositol 3-phosphate + Orthophosphate (R07299, EC 3.1.3.66). Catalysed by inositol polyphosphate-4-phosphatase: 134206596.
(GlcN)1 (Ino(acyl)-P)1 (Man)3 (EtN)1 (P)1 <=> (GlcN)1 (Ino(acyl)-P)1 (Man)4 (EtN)1 (P)1. Dolichyl phosphate D-mannose + G00149 <=> Dolichyl phosphate + G00140 (R07129, EC 2.4.1.-). Catalysed by GPI mannosyltransferase 4: PIG-Z (134223084).
(GlcN)1 (Ino(acyl)-P)1 (Man)4 (EtN)1 (P)1 <=> (GlcN)1 (Ino(acyl)-P)1 (Man)4 (EtN)2 (P)2. Phosphatidylethanolamine + G00140 <=> 1,2-Diacyl-sn-glycerol + G00141 (R05923, EC 2.7.-.-). Catalysed by GPI ethanolamine phosphate transferase 2/3 subunit F: PIG-F; GPI ethanolamine phosphate transferase 3 subunit O: 134204490, 134209341.
(GlcN)1 (Ino(acyl)-P)1 (Man)4 (EtN)2 (P)2 <=> (GlcN)1 (Ino(acyl)-P)1 (Man)4 (EtN)3 (P)3. Phosphatidylethanolamine + G00141 <=> 1,2-Diacyl-sn-glycerol + G00151 (R05924, EC 2.7.-.-). Catalysed by GPI ethanolamine phosphate transferase 2/3 subunit F: PIG-F; ethanolamine phosphate transferase 2 subunit G: PIG-G.
2-Polyprenyl-6-methoxyphenol <=> 2-Polyprenyl-6-methoxy-1,4-benzoquinone. 2-Polyprenyl-6-methoxyphenol + Oxygen <=> 2-Polyprenyl-6-methoxy-1,4-benzoquinone + H2O (R08773, EC 1.14.13.-). Catalysed by 4-hydroxy-3-polyprenylbenzoate 5-hydroxylase / 2-methoxy-6-polyprenylphenol 4-hydroxylase: Coq6.
2-Polyprenyl-6-methoxy-1,4-benzoquinone <=> 2-Polyprenyl-3-methyl-6-methoxy-1,4-benzoquinone. 2-Polyprenyl-6-methoxy-1,4-benzoquinone + S-Adenosyl-L-methionine <=> 2-Polyprenyl-3-methyl-6-methoxy-1,4-benzoquinone + S-Adenosyl-L-homocysteine (R08774). Catalysed by 2-methoxy-6-polyprenyl-1,4-benzoquinol methylase: 134225349.
2-Polyprenyl-3-methyl-6-methoxy-1,4-benzoquinone <=> 2-Polyprenyl-3-methyl-5-hydroxy-6-methoxy-1,4-benzoquinone. 2-Polyprenyl-3-methyl-6-methoxy-1,4-benzoquinone + Reduced acceptor + Oxygen <=> 2-Polyprenyl-3-methyl-5-hydroxy-6-methoxy-1,4-benzoquinone + Acceptor + H2O (R08775, EC 1.14.13.-). Catalysed by 3-demethoxyubiquinol 3-hydroxylase: Coq7.
L-Homocysteine <=> L-Methionine. S-Methyl-L-methionine + L-Homocysteine <=> 2 L-Methionine (R11063, EC 2.1.1.10). Catalysed by homocysteine S-methyltransferase: 134212874.
Sucrose <=> D-Glucose + D-Fructose. Sucrose + H2O <=> D-Fructose + D-Glucose (R00801, EC 3.2.1.20). Catalysed by alpha-glucosidase: 134203580, 134208982, 134212581, 134216731, 134216732, 134219846, 134226353, 134227246, 134227250; lysosomal alpha-glucosidase: 134220008.
alpha,alpha-Trehalose <=> D-Glucose. alpha,alpha-Trehalose + H2O <=> 2 D-Glucose (R00010, EC 3.2.1.28). Catalysed by alpha,alpha-trehalase: 134223511.
UDP-glucose <=> alpha,alpha'-Trehalose 6-phosphate. UDP-glucose + alpha-D-Glucose 6-phosphate <=> UDP + alpha,alpha'-Trehalose 6-phosphate (R02737, EC 2.4.1.15). Catalysed by trehalose 6-phosphate synthase/phosphatase: Tps1 (134213581).
alpha,alpha'-Trehalose 6-phosphate <=> alpha,alpha-Trehalose. alpha,alpha'-Trehalose 6-phosphate + H2O <=> alpha,alpha-Trehalose + Orthophosphate (R02778, EC 3.1.3.12). Catalysed by trehalose 6-phosphate phosphatase: 134217668; trehalose 6-phosphate synthase/phosphatase: Tps1.
UDP-glucuronate <=> D-Glucuronate. UDP-glucuronate + H2O <=> UDP + D-Glucuronate (R08615, EC 2.4.1.17). Catalysed by glucuronosyltransferase: 134205185, 134205186, 134208781, 134211584, 134212917, 134213193, 134213676, 134213678, 134215337, 134215338, 134215339, 134215638, 134215848, 134217064, 134217065, 134217066, 134217069, 134217070, 134217072, 134218152, 134218456, 134218457, 134221388, 134226717, 134227580.
D-Glucuronolactone <=> D-Glucarate. D-Glucuronolactone + NAD+ + 2 H2O <=> D-Glucarate + NADH + H+ (R02957, EC 1.2.1.3). Catalysed by aldehyde dehydrogenase (NAD+): 134211511, 134213118, 134217272, 134217273, Aldh, 134227156; aldehyde dehydrogenase family 7 member A1: Aldh7A1.
L-Arabitol <=> L-Arabinose. L-Arabitol + NAD+ <=> L-Arabinose + NADH + H+ (R01758, EC 1.1.1.21). Catalysed by aldehyde reductase: 134212788, 134213385, 134227364, 134227365, 134227366, 134227367, 134227368.
L-Arabitol <=> L-Arabinose. L-Arabitol + NADP+ <=> L-Arabinose + NADPH + H+ (R01759, EC 1.1.1.21). Catalysed by aldehyde reductase: 134212788, 134213385, 134227364, 134227365, 134227366, 134227367, 134227368.
(GlcNAc)3 (Man)3 (Asn)1 <=> (GlcNAc)3 (LFuc)1 (Man)3 (Asn)1. GDP-L-fucose + G00014 <=> GDP + G10770 (R09319, EC 2.4.1.68). Catalysed by glycoprotein 6-alpha-L-fucosyltransferase: FucT6.
(Gal)1 (GlcNAc)3 (LFuc)1 (Man)3 (Asn)1 <=> (Gal)1 (GlcNAc)2 (LFuc)1 (Man)3 (Asn)1. G13057 + H2O <=> N-Acetyl-D-glucosamine + G13058 (R09323, EC 3.2.1.52). Catalysed by hexosaminidase: 134224159.
(Gal)1 (GlcNAc)2 (LFuc)1 (Man)3 (Asn)1 <=> (Gal)1 (GlcNAc)2 (LFuc)2 (Man)3 (Asn)1. GDP-L-fucose + G13058 <=> GDP + G13059 (R09324, EC 2.4.1.-). Catalysed by alpha-1,3-fucosyltransferase: 134207931.
(GlcNAc)3 (LFuc)1 (Man)3 (Asn)1 <=> (GlcNAc)3 (LFuc)2 (Man)3. GDP-L-fucose + G10770 <=> GDP + G05477 (R11318, EC 2.4.1.214). Catalysed by glycoprotein 3-alpha-L-fucosyltransferase: 134202238, FucTA (134219330).
(GlcNAc)3 (LFuc)2 (Man)3 <=> (GlcNAc)2 (LFuc)2 (Man)3 (Asn)1. G05477 + H2O <=> G10920 + N-Acetyl-D-glucosamine (R11317, EC 3.2.1.52). Catalysed by beta-hexosaminidase Fdl: 134210117.
(GlcNAc)4 (Man)3 (Xyl)1 (Asn)1 <=> (GlcNAc)4 (LFuc)1 (Man)3 (Xyl)1 (Asn)1. GDP-L-fucose + G00179 <=> GDP + G13056 (R09318, EC 2.4.1.214). Catalysed by glycoprotein 3-alpha-L-fucosyltransferase: 134202238, FucTA.
Indole-3-acetaldehyde <=> Indole-3-acetate. Indole-3-acetaldehyde + NAD+ + H2O <=> Indole-3-acetate + NADH + H+ (R02678, EC 1.2.1.3). Catalysed by aldehyde dehydrogenase (NAD+): 134211511, 134213118, 134217272, 134217273, Aldh, 134227156; aldehyde dehydrogenase family 7 member A1: Aldh7A1.
3,4-Dihydroxy-L-phenylalanine <=> 3,4-Dihydroxyphenylacetaldehyde. 3,4-Dihydroxy-L-phenylalanine + Oxygen + H2O <=> 3,4-Dihydroxyphenylacetaldehyde + CO2 + Ammonia + Hydrogen peroxide (R11916, EC 4.1.1.107). Catalysed by 3,4-dihydroxyphenylacetaldehyde synthase: 134217565.
3,4-Dihydroxyphenylacetaldehyde <=> 3,4-Dihydroxyphenylacetate. 3,4-Dihydroxyphenylacetaldehyde + NAD+ + H2O <=> 3,4-Dihydroxyphenylacetate + NADH + H+ (R03300, EC 1.2.1.5). Catalysed by aldehyde dehydrogenase (NAD(P)+): 134211509.
3,4-Dihydroxyphenylacetaldehyde <=> 3,4-Dihydroxyphenylacetate. 3,4-Dihydroxyphenylacetaldehyde + NADP+ + H2O <=> 3,4-Dihydroxyphenylacetate + NADPH + H+ (R03302, EC 1.2.1.5). Catalysed by aldehyde dehydrogenase (NAD(P)+): 134211509.
Formylanthranilate <=> Anthranilate. Formylanthranilate + H2O <=> Formate + Anthranilate (R00988, EC 3.5.1.9). Catalysed by arylformamidase: 134218143.
L-Kynurenine <=> 4-(2-Aminophenyl)-2,4-dioxobutanoate. L-Kynurenine + 2-Oxoglutarate <=> 4-(2-Aminophenyl)-2,4-dioxobutanoate + L-Glutamate (R01956, EC 2.6.1.7). Catalysed by kynurenine---oxoglutarate transaminase / cysteine-S-conjugate beta-lyase / glutamine---phenylpyruvate transaminase: Kyat.
3-Hydroxyanthranilate <=> Cinnavalininate. 2 3-Hydroxyanthranilate + 4 Oxygen <=> Cinnavalininate + 2 Superoxide + 2 Hydrogen peroxide + 2 H+ (R02670, EC 1.11.1.6). Catalysed by catalase: 134211075.
Nicotinate D-ribonucleotide <=> Nicotinate. Nicotinate D-ribonucleotide + Diphosphate + ADP + Orthophosphate <=> Nicotinate + 5-Phospho-alpha-D-ribose 1-diphosphate + ATP + H2O + H+ (R01724, EC 6.3.4.21). Catalysed by nicotinate phosphoribosyltransferase: Naprt (134212654).
Nicotinate D-ribonucleotide <=> Nicotinate D-ribonucleoside. Nicotinate D-ribonucleotide + H2O <=> Nicotinate D-ribonucleoside + Orthophosphate (R03346, EC 3.1.3.5). Catalysed by 5'-nucleotidase: Nt5b, 134218363; 5'-nucleotidase: 134227996.
Nicotinate D-ribonucleoside <=> Nicotinate. Nicotinate D-ribonucleoside + Orthophosphate <=> Nicotinate + alpha-D-Ribose 1-phosphate + H+ (R02295, EC 2.4.2.1). Catalysed by purine-nucleoside phosphorylase: 134214199.
Nicotinate D-ribonucleotide <=> Nicotinate D-ribonucleoside. Nicotinate D-ribonucleotide + ADP <=> Nicotinate D-ribonucleoside + ATP (R03347, EC 2.7.1.173). Catalysed by nicotinamide/nicotinate riboside kinase: 134215495.
NAD+ <=> Nicotinamide. NAD+ + H2O <=> Nicotinamide + ADP-ribose (R00102, EC 3.2.2.6). Catalysed by NAD(+) hydrolase SARM1: Sarm (134210934).
NAD+ <=> NADP+. ATP + NAD+ <=> ADP + NADP+ (R00104, EC 2.7.1.23). Catalysed by NAD+ kinase: Nadk2 (134210556), 134223166.
NAD+ <=> Nicotinamide. NAD+ + Histone N6-acetyl-L-lysine + H2O <=> Nicotinamide + Histone-L-lysine + O-Acetyl-ADP-ribose + H+ (R10633, EC 2.3.1.286). Catalysed by NAD-dependent protein deacetylase sirtuin 2: Sirt2 (134204889); NAD-dependent protein deacetylase/lipoamidase sirtuin 4: Sirt4 (134225832); NAD-dependent protein deacetylase sirtuin 6: 134203733, 134227050; NAD-dependent protein deacetylase sirtuin 7: Sirt7 (134224752).
NAD+ <=> Nicotinamide. NAD+ + Protein N6-acetyl-L-lysine + H2O <=> Nicotinamide + Protein lysine + O-Acetyl-ADP-ribose + H+ (R10634, EC 2.3.1.286). Catalysed by NAD-dependent protein deacetylase sirtuin 2: Sirt2; NAD-dependent protein deacetylase/lipoamidase sirtuin 4: Sirt4; NAD-dependent protein deacetylase sirtuin 6: 134203733, 134227050; NAD-dependent protein deacetylase sirtuin 7: Sirt7.
NAD+ <=> NADP+. NADPH + NAD+ + H+ <=> NADP+ + NADH + H+ (R13176, EC 7.1.1.1). Catalysed by proton-translocating NAD(P)+ transhydrogenase: 134205374.
dGDP <=> dGTP. dGTP + Pyruvate <=> dGDP + Phosphoenolpyruvate (R01858, EC 2.7.1.40). Catalysed by pyruvate kinase: 134219596, 134226904.
dGDP <=> dGMP. ATP + dGMP <=> ADP + dGDP (R02090, EC 2.7.4.8). Catalysed by guanylate kinase: 134224985.
dCDP <=> dCMP. ATP + dCMP <=> ADP + dCDP (R01665, EC 2.7.4.14). Catalysed by UMP-CMP kinase: Dak1.
Links Enzyme N6-(lipoyl)lysine + 4-Methyl-2-oxopentanoate and [Dihydrolipoyllysine-residue (2-methylpropanoyl)transferase] S-(3-methylbutanoyl)dihydrolipoyllysine. 4-Methyl-2-oxopentanoate + Enzyme N6-(lipoyl)lysine <=> [Dihydrolipoyllysine-residue (2-methylpropanoyl)transferase] S-(3-methylbutanoyl)dihydrolipoyllysine + CO2 (R01702, EC 1.2.4.4). Catalysed by 2-oxoisovalerate dehydrogenase E1 component subunit alpha: BckdhA; 2-oxoisovalerate dehydrogenase E1 component subunit beta: BckdhB.
L-Arginine <=> N(omega)-Hydroxyarginine. L-Arginine + Oxygen + NADPH + H+ <=> N(omega)-Hydroxyarginine + NADP+ + H2O (R00558, EC 1.14.13.39). Catalysed by nitric-oxide synthase, brain: Nos (134213609).
N(omega)-Hydroxyarginine <=> Nitric oxide. NADPH + 2 N(omega)-Hydroxyarginine + 2 Oxygen + H+ <=> NADP+ + 2 Nitric oxide + 2 L-Citrulline + 2 H2O (R00111, EC 1.14.13.39). Catalysed by nitric-oxide synthase, brain: Nos.
4-Aminobutanoate <=> Homocarnosine. Homocarnosine + H2O <=> 4-Aminobutanoate + L-Histidine (R01992, EC 3.4.13.18). Catalysed by cytosolic nonspecific dipeptidase: Cndp2.
D-Arginine <=> 5-Guanidino-2-oxopentanoate. D-Arginine + H2O + Oxygen <=> 5-Guanidino-2-oxopentanoate + Ammonia + Hydrogen peroxide (R02923, EC 1.4.3.3). Catalysed by D-amino-acid oxidase: 134224817, 134224818.
L-Citrulline <=> L-Arginine. 2 L-Arginine + 4 Oxygen + 3 NADPH + 3 H+ <=> 2 Nitric oxide + 2 L-Citrulline + 3 NADP+ + 4 H2O (R00557, EC 1.14.13.39). Catalysed by nitric-oxide synthase, brain: Nos.
Pyridoxal phosphate <=> Pyridoxamine phosphate. Pyridoxamine phosphate + H2O + Oxygen <=> Pyridoxal phosphate + Ammonia + Hydrogen peroxide (R00277, EC 1.4.3.5). Catalysed by pyridoxamine 5'-phosphate oxidase: 134219273.
Pyridoxamine phosphate <=> Pyridoxamine. ATP + Pyridoxamine <=> ADP + Pyridoxamine phosphate (R02493, EC 2.7.1.35). Catalysed by pyridoxine kinase: 134211144.
Pyridoxamine phosphate <=> Pyridoxamine. Pyridoxamine + Orthophosphate <=> Pyridoxamine phosphate + H2O (R02494, EC 3.1.3.74). Catalysed by pyridoxal phosphate phosphatase PHOSPHO2: 134227926.
D-Gluconic acid <=> D-Glucono-1,5-lactone. D-Glucono-1,5-lactone + H2O <=> D-Gluconic acid (R01519, EC 3.1.1.17). Catalysed by gluconolactonase: 134203416, 134204685, 134216263, 134226896.
D-Glucono-1,5-lactone <=> D-Glucose. D-Glucose + Quinone <=> D-Glucono-1,5-lactone + Hydroquinone (R00305, EC 1.1.5.9). Catalysed by glucose 1-dehydrogenase (FAD, quinone): 134223868, Gld (134225622).
Tryptamine <=> Indole-3-acetaldehyde. Tryptamine + H2O + Oxygen <=> Indole-3-acetaldehyde + Ammonia + Hydrogen peroxide (R02173, EC 1.4.3.4). Catalysed by monoamine oxidase: shps.
Androstenedione <=> 5alpha-Androstane-3,17-dione. 5alpha-Androstane-3,17-dione + NADP+ <=> Androstenedione + NADPH + H+ (R10242, EC 1.3.1.22). Catalysed by 3-oxo-5-alpha-steroid 4-dehydrogenase 3 / polyprenol reductase: 134214068.
Androsterone <=> Androsterone glucuronide. Androsterone + UDP-glucuronate <=> Androsterone glucuronide + UDP (R02478, EC 2.4.1.17). Catalysed by glucuronosyltransferase: 134205185, 134205186, 134208781, 134211584, 134212917, 134213193, 134213676, 134213678, 134215337, 134215338, 134215339, 134215638, 134215848, 134217064, 134217065, 134217066, 134217069, 134217070, 134217072, 134218152, 134218456, 134218457, 134221388, 134226717, 134227580.
Estrone <=> Estrone 3-sulfate. 3'-Phosphoadenylyl sulfate + Estrone <=> Adenosine 3',5'-bisphosphate + Estrone 3-sulfate (R02350, EC 2.8.2.4). Catalysed by estrone sulfotransferase: St2 (134202031).
Estrone <=> Estradiol-17beta. Estradiol-17beta + NAD+ <=> Estrone + NADH + H+ (R02352, EC 1.1.1.62). Catalysed by 17beta-estradiol 17-dehydrogenase / very-long-chain 3-oxoacyl-CoA reductase: spidey (134203488), 134218111, 134218113, 134218114, 134219205, 134219206; 17beta-estradiol 17-dehydrogenase / 3alpha(17beta)-hydroxysteroid dehydrogenase (NAD+) / 3-oxoacyl-[acyl-carrier protein] reductase alpha subunit: 134216187.
Testosterone <=> Androstenediol. Testosterone + H+ + NADH <=> Androstenediol + NAD+ (R02499, EC 1.1.1.145, 5.3.3.1). Catalysed by 3beta-hydroxy-Delta5-steroid dehydrogenase / steroid Delta-isomerase: 134214407.
Estriol <=> 16alpha-Hydroxyestrone. Estriol + NAD+ <=> 16alpha-Hydroxyestrone + NADH + H+ (R04681, EC 1.1.1.62). Catalysed by 17beta-estradiol 17-dehydrogenase / very-long-chain 3-oxoacyl-CoA reductase: spidey, 134218111, 134218113, 134218114, 134219205, 134219206; 17beta-estradiol 17-dehydrogenase / 3alpha(17beta)-hydroxysteroid dehydrogenase (NAD+) / 3-oxoacyl-[acyl-carrier protein] reductase alpha subunit: 134216187.
Estriol <=> 16alpha-Hydroxyestrone. Estriol + NADP+ <=> 16alpha-Hydroxyestrone + NADPH + H+ (R04682, EC 1.1.1.62). Catalysed by 17beta-estradiol 17-dehydrogenase / very-long-chain 3-oxoacyl-CoA reductase: spidey, 134218111, 134218113, 134218114, 134219205, 134219206; 17beta-estradiol 17-dehydrogenase / 3alpha(17beta)-hydroxysteroid dehydrogenase (NAD+) / 3-oxoacyl-[acyl-carrier protein] reductase alpha subunit: 134216187.
Estrone <=> Estradiol-17beta. Estradiol-17beta + NADP+ <=> Estrone + NADPH + H+ (R02353, EC 1.1.1.62). Catalysed by 17beta-estradiol 17-dehydrogenase / very-long-chain 3-oxoacyl-CoA reductase: spidey, 134218111, 134218113, 134218114, 134219205, 134219206; 17beta-estradiol 17-dehydrogenase / 3alpha(17beta)-hydroxysteroid dehydrogenase (NAD+) / 3-oxoacyl-[acyl-carrier protein] reductase alpha subunit: 134216187.
Thymidine <=> dTMP. ATP + Thymidine <=> ADP + dTMP (R01567, EC 2.7.1.145). Catalysed by deoxynucleoside kinase: 134205313.
Thymidine <=> dTMP. dTMP + H2O <=> Thymidine + Orthophosphate (R01569, EC 3.1.3.5, 3.1.3.89). Catalysed by 5'-nucleotidase: Nt5b, 134218363; 5'-deoxynucleotidase: 134211878; 5'-nucleotidase: 134227996.
Biotin <=> Biotinyl-5'-AMP. ATP + Biotin <=> Diphosphate + Biotinyl-5'-AMP (R01074, EC 6.3.4.10, 6.3.4.11, 6.3.4.15, 6.3.4.9). Catalysed by biotin---protein ligase: Hcs (134217547).
Biotinyl-5'-AMP <=> Holo-[carboxylase]. Biotinyl-5'-AMP + Apo-[carboxylase] <=> AMP + Holo-[carboxylase] (R05145, EC 6.3.4.10, 6.3.4.11, 6.3.4.15, 6.3.4.9). Catalysed by biotin---protein ligase: Hcs.
HCO3- <=> CO2. HCO3- + H+ <=> CO2 + H2O (R10092, EC 4.2.1.1). Catalysed by carbonic anhydrase: 134204859, 134207148, CAH3 (134207919), CAH2 (134208761), CAH1 (134212107), CAH7 (134213368), 134218565, CAH9 (134227386); carbonic anhydrase: CAHbeta (134226374); carbonic anhydrase 2: 134224554.
Starch <=> Dextrin. Starch <=> Dextrin + Maltose (R02112, EC 3.2.1.1). Catalysed by alpha-amylase: 134205180, 134206793, 134209657, 134219889, 134219973, 134223142, 134224464, 134227482.
Maltodextrin <=> Maltose. Maltodextrin + H2O <=> Maltose (R11262, EC 3.2.1.1). Catalysed by alpha-amylase: 134205180, 134206793, 134209657, 134219889, 134219973, 134223142, 134224464, 134227482.
Maltose <=> D-Glucose. Maltose + H2O <=> 2 D-Glucose (R00028, EC 3.2.1.20). Catalysed by alpha-glucosidase: 134203580, 134208982, 134212581, 134216731, 134216732, 134219846, 134226353, 134227246, 134227250; lysosomal alpha-glucosidase: 134220008.
S-Adenosyl-L-homocysteine <=> S-Adenosyl-L-methionine. S-Adenosyl-L-methionine + Glycine <=> S-Adenosyl-L-homocysteine + Sarcosine (R00367, EC 2.1.1.20). Catalysed by glycine N-methyltransferase: 134224462.
6-Pyruvoyltetrahydropterin <=> 6-Lactoyl-5,6,7,8-tetrahydropterin. 6-Lactoyl-5,6,7,8-tetrahydropterin + NADP+ <=> 6-Pyruvoyltetrahydropterin + NADPH + H+ (R04285, EC 1.1.1.21). Catalysed by aldehyde reductase: 134212788, 134213385, 134227364, 134227365, 134227366, 134227367, 134227368.
6-Lactoyl-5,6,7,8-tetrahydropterin <=> Tetrahydrobiopterin. Tetrahydrobiopterin + NADP+ <=> 6-Lactoyl-5,6,7,8-tetrahydropterin + NADPH + H+ (R01813, EC 1.1.1.153). Catalysed by sepiapterin reductase: 134212263.
Tetrahydrobiopterin <=> Dihydrobiopterin. Dihydrobiopterin + NADH + H+ <=> Tetrahydrobiopterin + NAD+ (R01793, EC 1.5.1.34). Catalysed by dihydropteridine reductase: Dhpr (134225786).
7,8-Dihydrobiopterin <=> Sepiapterin. 7,8-Dihydrobiopterin + NADP+ <=> Sepiapterin + NADPH + H+ (R02975, EC 1.1.1.153). Catalysed by sepiapterin reductase: 134212263.
Tetrahydrobiopterin <=> Dihydrobiopterin. Dihydrobiopterin + NADPH + H+ <=> Tetrahydrobiopterin + NADP+ (R01794, EC 1.5.1.34). Catalysed by dihydropteridine reductase: Dhpr.
Tetrahydrobiopterin <=> 4a-Hydroxytetrahydrobiopterin. L-Phenylalanine + Tetrahydrobiopterin + Oxygen <=> L-Tyrosine + 4a-Hydroxytetrahydrobiopterin (R07211, EC 1.14.16.1). Catalysed by phenylalanine-4-hydroxylase: 134217621.
4a-Hydroxytetrahydrobiopterin <=> Dihydrobiopterin. 4a-Hydroxytetrahydrobiopterin <=> Dihydrobiopterin + H2O (R04734, EC 4.2.1.96). Catalysed by 4a-hydroxytetrahydrobiopterin dehydratase: 134205663.
Tetrahydrobiopterin <=> 4a-Hydroxytetrahydrobiopterin. L-Tyrosine + Tetrahydrobiopterin + Oxygen <=> 3,4-Dihydroxy-L-phenylalanine + 4a-Hydroxytetrahydrobiopterin (R07212, EC 1.14.16.2). Catalysed by tyrosine 3-monooxygenase: ple.
Tetrahydrobiopterin <=> 4a-Hydroxytetrahydrobiopterin. L-Tryptophan + Tetrahydrobiopterin + Oxygen <=> 5-Hydroxy-L-tryptophan + 4a-Hydroxytetrahydrobiopterin (R07213, EC 1.14.16.4). Catalysed by tryptophan 5-monooxygenase: Trhn.
Tetrahydrobiopterin <=> 6-(1'-Hydroxy-2'-oxopropyl)-tetrahydropterin. Tetrahydrobiopterin + NADP+ <=> 6-(1'-Hydroxy-2'-oxopropyl)-tetrahydropterin + NADPH + H+ (R11764, EC 1.1.1.21). Catalysed by aldehyde reductase: 134212788, 134213385, 134227364, 134227365, 134227366, 134227367, 134227368.
6-(1'-Hydroxy-2'-oxopropyl)-tetrahydropterin <=> 6-Pyruvoyltetrahydropterin. 6-(1'-Hydroxy-2'-oxopropyl)-tetrahydropterin + NADP+ <=> 6-Pyruvoyltetrahydropterin + NADPH + H+ (R11763, EC 1.1.1.153). Catalysed by sepiapterin reductase: 134212263.
Tetrahydrobiopterin <=> 7,8-Dihydrobiopterin. Tetrahydrobiopterin + NADP+ <=> 7,8-Dihydrobiopterin + NADPH + H+ (R11765, EC 1.5.1.3). Catalysed by dihydrofolate reductase: Dhfr.
N-Acetylneuraminate <=> N-Acetyl-D-mannosamine. N-Acetylneuraminate <=> N-Acetyl-D-mannosamine + Pyruvate (R01811, EC 4.1.3.3). Catalysed by N-acetylneuraminate lyase: 134218015.
Tyramine <=> 4-Hydroxyphenylacetaldehyde. Tyramine + H2O + Oxygen <=> 4-Hydroxyphenylacetaldehyde + Ammonia + Hydrogen peroxide (R02382, EC 1.4.3.4). Catalysed by monoamine oxidase: shps.
Very-long-chain acyl-CoA <=> Very-long-chain trans-2,3-dehydroacyl-CoA. Very-long-chain acyl-CoA + NADP+ <=> Very-long-chain trans-2,3-dehydroacyl-CoA + NADPH + H+ (R10828, EC 1.3.1.93). Catalysed by very-long-chain enoyl-CoA reductase: Sc2 (134224216).
Sphinganine <=> Sphinganine 1-phosphate. ATP + Sphinganine <=> ADP + Sphinganine 1-phosphate (R02976, EC 2.7.1.91). Catalysed by sphingosine kinase: 134210314.
Sphinganine 1-phosphate <=> Ethanolamine phosphate. Sphinganine 1-phosphate <=> Ethanolamine phosphate + Hexadecanal (R02464, EC 4.1.2.27). Catalysed by sphinganine-1-phosphate aldolase: Sply.
Ethanolamine phosphate <=> Acetaldehyde. Ethanolamine phosphate + H2O <=> Acetaldehyde + Ammonia + Orthophosphate (R00748, EC 4.2.3.2). Catalysed by ethanolamine-phosphate phospho-lyase: 134205572.
Sphinganine <=> Dihydroceramide. Dihydroceramide + H2O <=> Fatty acid + Sphinganine (R06518, EC 3.5.1.23). Catalysed by neutral ceramidase: 134205548, 134205549.
Sphinganine <=> Sphinganine 1-phosphate. Sphinganine 1-phosphate + H2O <=> Sphinganine + Orthophosphate (R06520, EC 3.1.3.4). Catalysed by phospholipid phosphatase: 134211682, 134211684, 134211960; sphingosine-1-phosphate phosphatase 1: 134216655, 134217796.
Phytosphingosine <=> Phytoceramide. Phytoceramide + H2O <=> Fatty acid + Phytosphingosine (R06528, EC 3.5.1.23). Catalysed by neutral ceramidase: 134205548, 134205549.
N-Acylsphingosine <=> Ceramide 1-phosphate. ATP + N-Acylsphingosine <=> ADP + Ceramide 1-phosphate (R01495, EC 2.7.1.138). Catalysed by ceramide kinase: 134205326.
N-Acylsphingosine <=> Sphingosine. Acyl-CoA + Sphingosine <=> CoA + N-Acylsphingosine (R01496, EC 2.3.1.291). Catalysed by sphingoid base N-palmitoyltransferase: 134225234.
Sphingosine <=> Sphingosine 1-phosphate. Sphingosine 1-phosphate + H2O <=> Sphingosine + Orthophosphate (R06521, EC 3.1.3.4). Catalysed by phospholipid phosphatase: 134211682, 134211684, 134211960; sphingosine-1-phosphate phosphatase 1: 134216655, 134217796.
N-Acylsphingosine <=> Glucosylceramide. Glucosylceramide + H2O <=> D-Glucose + N-Acylsphingosine (R01498, EC 3.2.1.45). Catalysed by glucosylceramidase: 134208031; non-lysosomal glucosylceramidase: 134212150.
N-Acylsphingosine <=> Sphingomyelin. Sphingomyelin + H2O <=> N-Acylsphingosine + Choline phosphate (R02541, EC 3.1.4.12). Catalysed by sphingomyelin phosphodiesterase: 134205713, 134205716, 134206947, 134210315, 134210333, 134226352; sphingomyelin phosphodiesterase 2: nSMase (134217744); sphingomyelin phosphodiesterase 4: 134205672.
N-Acylsphingosine <=> Ceramide 1-phosphate. Ceramide 1-phosphate + H2O <=> N-Acylsphingosine + Orthophosphate (R06522, EC 3.1.3.4). Catalysed by phospholipid phosphatase: 134211682, 134211684, 134211960; sphingosine-1-phosphate phosphatase 1: 134216655, 134217796.
S-(Hydroxymethyl)glutathione <=> S-Formylglutathione. S-(Hydroxymethyl)glutathione + NAD+ <=> S-Formylglutathione + NADH + H+ (R06983, EC 1.1.1.284). Catalysed by S-(hydroxymethyl)glutathione dehydrogenase / alcohol dehydrogenase: Fdh, 134219778, 134225439, 134225444.
S-Formylglutathione <=> Formate. S-Formylglutathione + H2O <=> Formate + Glutathione (R00527, EC 3.1.2.12). Catalysed by S-formylglutathione hydrolase: 134226301.
(GlcNAc)2 (Man)5 (Asn)1 <=> (GlcNAc)3 (Man)5 (Asn)1. UDP-N-acetyl-D-glucosamine + G00012 <=> UDP + G00013 (R05983, EC 2.4.1.101). Catalysed by alpha-1,3-mannosyl-glycoprotein beta-1,2-N-acetylglucosaminyltransferase: 134211239.
(GalNAc)2 (GlcA)1 (S)2 <=> DWA-2. G12336 + H2O <=> DWA-2 + N-Acetylgalactosamine 4-sulfate (R07825, EC 3.2.1.35). Catalysed by hyaluronoglucosaminidase: 134225229.
Molybdoenzyme molybdenum cofactor <=> Thio-molybdenum cofactor. Molybdoenzyme molybdenum cofactor + L-Cysteine + Reduced acceptor + H+ <=> Thio-molybdenum cofactor + L-Alanine + H2O + Acceptor (R11583, EC 2.8.1.9). Catalysed by molybdenum cofactor sulfurtransferase: 134203582, 134203589, 134207822, 134216783.
Dopamine <=> 3,4-Dihydroxyphenylacetaldehyde. Dopamine + H2O + Oxygen <=> 3,4-Dihydroxyphenylacetaldehyde + Ammonia + Hydrogen peroxide (R04300, EC 1.4.3.4). Catalysed by monoamine oxidase: shps.
3-Methoxytyramine <=> 3-Methoxy-4-hydroxyphenylacetaldehyde. 3-Methoxytyramine + H2O + Oxygen <=> 3-Methoxy-4-hydroxyphenylacetaldehyde + Hydrogen peroxide + Ammonia (R04890, EC 1.4.3.4). Catalysed by monoamine oxidase: shps.
3-Methoxy-4-hydroxyphenylacetaldehyde <=> Homovanillate. 3-Methoxy-4-hydroxyphenylacetaldehyde + NAD+ + H2O <=> Homovanillate + NADH + H+ (R04888, EC 1.2.1.5). Catalysed by aldehyde dehydrogenase (NAD(P)+): 134211509.
3-Methoxy-4-hydroxyphenylacetaldehyde <=> Homovanillate. 3-Methoxy-4-hydroxyphenylacetaldehyde + NADP+ + H2O <=> Homovanillate + NADPH + H+ (R04889, EC 1.2.1.5). Catalysed by aldehyde dehydrogenase (NAD(P)+): 134211509.
gamma-L-Glutamyl-L-cysteine <=> 5-Oxoproline + L-Cysteine (R02743, EC 4.3.2.9). Catalysed by gamma-glutamylcyclotransferase: 134225391.
5-Oxoproline <=> L-Glutamate. ATP + 5-Oxoproline + 2 H2O <=> ADP + Orthophosphate + L-Glutamate (R00251, EC 3.5.2.9). Catalysed by 5-oxoprolinase (ATP-hydrolysing): 134226439.
Propanoate <=> Propanoyl-CoA. ATP + Propanoate + CoA <=> AMP + Diphosphate + Propanoyl-CoA (R00925, EC 6.2.1.1, 6.2.1.17). Catalysed by acetyl-CoA synthetase: AcCoAS; propionyl-CoA synthetase: 134224897.
D-Tagatose 6-phosphate <=> D-Tagatose 1,6-bisphosphate. D-Tagatose 6-phosphate + ATP <=> D-Tagatose 1,6-bisphosphate + ADP (R03236, EC 2.7.1.11). Catalysed by 6-phosphofructokinase 1: Pfk.
D-Tagatose 6-phosphate <=> D-Tagatose 1,6-bisphosphate. CTP + D-Tagatose 6-phosphate <=> CDP + D-Tagatose 1,6-bisphosphate (R03237, EC 2.7.1.11). Catalysed by 6-phosphofructokinase 1: Pfk.
D-Tagatose 6-phosphate <=> D-Tagatose 1,6-bisphosphate. UTP + D-Tagatose 6-phosphate <=> UDP + D-Tagatose 1,6-bisphosphate (R03238, EC 2.7.1.11). Catalysed by 6-phosphofructokinase 1: Pfk.
D-Tagatose 6-phosphate <=> D-Tagatose 1,6-bisphosphate. ITP + D-Tagatose 6-phosphate <=> IDP + D-Tagatose 1,6-bisphosphate (R03239, EC 2.7.1.11). Catalysed by 6-phosphofructokinase 1: Pfk.
D-myo-Inositol 1,4,5-trisphosphate <=> 1D-myo-Inositol 1,4-bisphosphate. D-myo-Inositol 1,4,5-trisphosphate + H2O <=> 1D-myo-Inositol 1,4-bisphosphate + Orthophosphate (R03394, EC 3.1.3.56). Catalysed by inositol polyphosphate 5-phosphatase INPP5A: 134206283, 134206284; inositol polyphosphate 5-phosphatase INPP5J/K: 134226656.
1D-myo-Inositol 1,4-bisphosphate <=> myo-Inositol 4-phosphate. 1D-myo-Inositol 1,4-bisphosphate + H2O <=> myo-Inositol 4-phosphate + Orthophosphate (R03393, EC 3.1.3.57). Catalysed by inositol polyphosphate 1-phosphatase: Ipp.
myo-Inositol 4-phosphate <=> myo-Inositol. myo-Inositol 4-phosphate + H2O <=> myo-Inositol + Orthophosphate (R01186, EC 3.1.3.25). Catalysed by myo-inositol-1(or 4)-monophosphatase: 134215045, 134225803, 134225804.
D-myo-Inositol 1,4,5-trisphosphate <=> 1D-myo-Inositol 1,3,4,5-tetrakisphosphate. 1D-myo-Inositol 1,3,4,5-tetrakisphosphate + H2O <=> D-myo-Inositol 1,4,5-trisphosphate + Orthophosphate (R03434, EC 3.1.3.62). Catalysed by multiple inositol-polyphosphate phosphatase / 2,3-bisphosphoglycerate 3-phosphatase: 134214848, 134214851, Mipp2.
D-myo-Inositol 1,4,5-trisphosphate <=> 1D-myo-Inositol 1,4,5,6-tetrakisphosphate. ATP + D-myo-Inositol 1,4,5-trisphosphate <=> ADP + 1D-myo-Inositol 1,4,5,6-tetrakisphosphate (R05800, EC 2.7.1.151). Catalysed by inositol-polyphosphate multikinase: Ipk2.
1D-myo-Inositol 1,4,5,6-tetrakisphosphate <=> 1D-myo-Inositol 1,3,4,5,6-pentakisphosphate. ATP + 1D-myo-Inositol 1,4,5,6-tetrakisphosphate <=> ADP + 1D-myo-Inositol 1,3,4,5,6-pentakisphosphate (R05801, EC 2.7.1.151). Catalysed by inositol-polyphosphate multikinase: Ipk2.
4-Aminobutyraldehyde <=> 4-Aminobutanoate. 4-Aminobutyraldehyde + NADP+ + H2O <=> 4-Aminobutanoate + NADPH + H+ (R01986, EC 1.2.1.3). Catalysed by aldehyde dehydrogenase (NAD+): 134211511, 134213118, 134217272, 134217273, Aldh, 134227156; aldehyde dehydrogenase family 7 member A1: Aldh7A1.
4-Aminobutyraldehyde <=> 4-Aminobutanoate. 4-Aminobutyraldehyde + NAD+ + H2O <=> 4-Aminobutanoate + NADH + H+ (R02549, EC 1.2.1.3). Catalysed by aldehyde dehydrogenase (NAD+): 134211511, 134213118, 134217272, 134217273, Aldh, 134227156; aldehyde dehydrogenase family 7 member A1: Aldh7A1.
Putrescine <=> N-Acetylputrescine. Acetyl-CoA + Putrescine <=> CoA + N-Acetylputrescine (R01154, EC 2.3.1.57). Catalysed by diamine N-acetyltransferase: 134219920.
Spermidine <=> Spermine. S-Adenosylmethioninamine + Spermidine <=> 5'-Methylthioadenosine + Spermine (R02869, EC 2.5.1.22). Catalysed by spermine synthase: Sms (134211525).
5-Hydroxy-N-formylkynurenine <=> 5-Hydroxykynurenine. 5-Hydroxy-N-formylkynurenine + H2O <=> 5-Hydroxykynurenine + Formate (R04911, EC 3.5.1.9). Catalysed by arylformamidase: 134218143.
L-Noradrenaline <=> 3,4-Dihydroxymandelaldehyde. L-Noradrenaline + H2O + Oxygen <=> 3,4-Dihydroxymandelaldehyde + Ammonia + Hydrogen peroxide (R02532, EC 1.4.3.4). Catalysed by monoamine oxidase: shps.
3,4-Dihydroxymandelaldehyde <=> L-Adrenaline. L-Adrenaline + H2O + Oxygen <=> 3,4-Dihydroxymandelaldehyde + Methylamine + Hydrogen peroxide (R02919, EC 1.4.3.4). Catalysed by monoamine oxidase: shps.
L-Metanephrine <=> 3-Methoxy-4-hydroxyphenylglycolaldehyde. L-Metanephrine + H2O + Oxygen <=> 3-Methoxy-4-hydroxyphenylglycolaldehyde + Hydrogen peroxide + Methylamine (R04894, EC 1.4.3.4). Catalysed by monoamine oxidase: shps.
3-Methoxy-4-hydroxyphenylglycolaldehyde <=> 3-Methoxy-4-hydroxymandelate. 3-Methoxy-4-hydroxyphenylglycolaldehyde + NAD+ + H2O <=> 3-Methoxy-4-hydroxymandelate + NADH + H+ (R04891, EC 1.2.1.5). Catalysed by aldehyde dehydrogenase (NAD(P)+): 134211509.
3-Methoxy-4-hydroxyphenylglycolaldehyde <=> 3-Methoxy-4-hydroxymandelate. 3-Methoxy-4-hydroxyphenylglycolaldehyde + NADP+ + H2O <=> 3-Methoxy-4-hydroxymandelate + NADPH + H+ (R04892, EC 1.2.1.5). Catalysed by aldehyde dehydrogenase (NAD(P)+): 134211509.

This pathway is Metabolic pathways - Armigeres subalbatus.
KEGG pathway asua01100
